Folate Metabolism in Photobacterium leiognathi ATCC 25521
Subsystem of EMBL GEMs Photobacterium leiognathi ATCC 25521, a genome-scale metabolic model of Photobacterium leiognathi ATCC 25521. It holds 9 reactions and 6 genes.
The model file names no subsystems; reactions are grouped by the subsystem or pathway that their identifiers have in BiGG, VMH, KEGG or MetaCyc, so a group may be only a fragment of its pathway.

- Glycolaldehyde + H2O + Nicotinamide adenine dinucleotide → Glycolate + 2 H+ + Nicotinamide adenine dinucleotide - reduced in the cytosol. Glycolaldehyde dehydrogenase (EC 1.2.1.21), no gene assigned.
- ATP + 2 Amino 4 hydroxy 6 hydroxymethyl 7 8 dihydropteridine → AMP + H+ + 2 Amino 4 hydroxy 6 hydroxymethyl 7 8 dihydropteridine diphosphate in the cytosol. 2-amino-4-hydroxy-6-hydroxymethyldihydropteridine diphosphokinase, encoded by WP_045063548.1.
- 4-Aminobenzoate + 2 Amino 4 hydroxy 6 hydroxymethyl 7 8 dihydropteridine diphosphate → Dihydropteroate + Diphosphate in the cytosol. Dihydropteroate synthase (EC 2.5.1.15), no gene assigned.
- 5,10-Methylenetetrahydrofolate + Nicotinamide adenine dinucleotide phosphate ⇌ 5,10-Methenyltetrahydrofolate + Nicotinamide adenine dinucleotide phosphate - reduced in the cytosol. Methylenetetrahydrofolate dehydrogenase (NADP) (EC 1.5.1.5), encoded by WP_045062578.1 or WP_045063641.1.
- H2O + 5,10-Methenyltetrahydrofolate ⇌ 10-Formyltetrahydrofolate + H+ in the cytosol. Methenyltetrahydrofolate cyclohydrolase (EC 3.5.4.9), encoded by WP_045062578.1 or WP_045063641.1.
- 10-Formyltetrahydrofolate + H2O → Formate + H+ + 5,6,7,8-Tetrahydrofolate in the cytosol. Formyltetrahydrofolate deformylase (EC 3.5.1.10), encoded by WP_008986565.1.
- ATP + Formate + 5,6,7,8-Tetrahydrofolate → 10-Formyltetrahydrofolate + ADP + Phosphate in the cytosol. Formate-tetrahydrofolate ligase (EC 6.3.4.3), encoded by WP_045063641.1.
- H2O + 5,10-Methenyltetrahydrofolate → 5-Formyltetrahydrofolate + H+ in the cytosol. Tetrahydrofolate aminomethyltransferase (EC 2.1.2.10), encoded by WP_008986347.1.
- 5-Formyltetrahydrofolate + H+ → H2O + 5,10-Methenyltetrahydrofolate in the cytosol. Aminomethyltransferase (EC 2.1.2.10), encoded by WP_045064336.1.

Genes: WP_045064336.1, WP_008986565.1, WP_045063641.1, WP_045063548.1, WP_045062578.1, WP_008986347.1